A KEGG organism pathway
Organism: Methanosarcina sp. WWM596 (Prokaryotes > Archaea > Methanobacteriota > Methanosarcina)
Genes are placed on KEGG's reference pathway by orthology. The organism may not use every step.

Reaction sequence 1 (genes listed for only part of it):
1. Acetyl-CoA <=> Acetoacetyl-CoA. 2 Acetyl-CoA <=> CoA + Acetoacetyl-CoA (R00238, EC 2.3.1.9). Catalysed by acetyl-CoA C-acetyltransferase: MSWHS_0365.
2. Acetoacetyl-CoA + Acetyl-CoA => (S)-3-Hydroxy-3-methylglutaryl-CoA. (S)-3-Hydroxy-3-methylglutaryl-CoA + CoA <=> Acetyl-CoA + H2O + Acetoacetyl-CoA (R01978, EC 2.3.3.10). Catalysed by hydroxymethylglutaryl-CoA synthase: MSWHS_0366.
3. (S)-3-Hydroxy-3-methylglutaryl-CoA => (R)-Mevalonate. (R)-Mevalonate + CoA + 2 NADP+ <=> (S)-3-Hydroxy-3-methylglutaryl-CoA + 2 NADPH + 2 H+ (R02082, EC 1.1.1.34). Catalysed by hydroxymethylglutaryl-CoA reductase (NADPH): MSWHS_1039.
4. (R)-Mevalonate => (R)-5-Phosphomevalonate. ATP + (R)-Mevalonate <=> ADP + (R)-5-Phosphomevalonate (R02245, EC 2.7.1.36). Catalysed by mevalonate kinase: MSWHS_2304.
5. (R)-5-Phosphomevalonate => trans-Anhydromevalonate 5-phosphate. (R)-5-Phosphomevalonate <=> trans-Anhydromevalonate 5-phosphate + H2O (R12894, EC 4.2.1.182). Catalysed by phosphomecalonate degydratase small subunit: MSWHS_0170; phosphomecalonate degydratase large subunit: MSWHS_0171.
6. trans-Anhydromevalonate 5-phosphate => Isopentenyl phosphate. trans-Anhydromevalonate 5-phosphate <=> Isopentenyl phosphate + CO2 (R12895, EC 4.1.1.126). Catalysed by flavin prenyltransferase: MSWHS_0472; anhydromevalonate phosphate decarboxylase: MSWHS_0172.
7. From the product of step 3: (R)-Mevalonate => (R)-Mevalonate 3-phosphate. Reaction R10779. No gene is listed for this step.
8. (R)-Mevalonate 3-phosphate => (R)-Mevalonate 3,5-bisphosphate. Reaction R10780. No gene is listed for this step.
9. (R)-Mevalonate 3,5-bisphosphate => Isopentenyl phosphate. Reaction R10781. No gene is listed for this step.
10. Isopentenyl phosphate => Isopentenyl diphosphate. ATP + Isopentenyl phosphate <=> ADP + Isopentenyl diphosphate (R10093, EC 2.7.4.26). Catalysed by isopentenyl phosphate kinase: MSWHS_2303.
11. Isopentenyl diphosphate <=> Dimethylallyl diphosphate (R01123, EC 5.3.3.2). Catalysed by isopentenyl-diphosphate Delta-isomerase: MSWHS_2302.

Reaction sequence 2:
1. Dimethylallyl diphosphate + Isopentenyl diphosphate => Geranyl diphosphate. Dimethylallyl diphosphate + Isopentenyl diphosphate <=> Diphosphate + Geranyl diphosphate (R01658, EC 2.5.1.1). Catalysed by geranylgeranyl diphosphate synthase, type I: MSWHS_2299.
2. Geranyl diphosphate + Isopentenyl diphosphate => trans,trans-Farnesyl diphosphate. Geranyl diphosphate + Isopentenyl diphosphate <=> Diphosphate + trans,trans-Farnesyl diphosphate (R02003, EC 2.5.1.10). Catalysed by geranylgeranyl diphosphate synthase, type I: MSWHS_2299.
3. trans,trans-Farnesyl diphosphate + Isopentenyl diphosphate => Geranylgeranyl diphosphate. trans,trans-Farnesyl diphosphate + Isopentenyl diphosphate <=> Diphosphate + Geranylgeranyl diphosphate (R02061, EC 2.5.1.29). Catalysed by geranylgeranyl diphosphate synthase, type I: MSWHS_2299.

Further reactions:
trans,trans-Farnesyl diphosphate => di-trans,poly-cis-Undecaprenyl diphosphate. trans,trans-Farnesyl diphosphate + 8 Isopentenyl diphosphate <=> di-trans,poly-cis-Undecaprenyl diphosphate + 8 Diphosphate (R06447, EC 2.5.1.31). Catalysed by undecaprenyl diphosphate synthase: MSWHS_0527.
Geranylgeranyl diphosphate => all-trans-Pentaprenyl diphosphate. Geranylgeranyl diphosphate + Isopentenyl diphosphate <=> all-trans-Pentaprenyl diphosphate + Diphosphate (R07475, EC 2.5.1.81). Catalysed by geranylfarnesyl diphosphate synthase: MSWHS_0604.
Geranylgeranyl diphosphate => tritrans,heptacis-Undecaprenyl diphosphate. Geranylgeranyl diphosphate + 7 Isopentenyl diphosphate <=> 7 Diphosphate + tritrans,heptacis-Undecaprenyl diphosphate (R09730, EC 2.5.1.89). Catalysed by tritrans,polycis-undecaprenyl-diphosphate synthase [geranylgeranyl-diphosphate specific]: MSWHS_0929.

Name of this pathway: Terpenoid backbone biosynthesis - Methanosarcina sp. WWM596
KEGG pathway meq00900
Class: Metabolism > Metabolism of terpenoids and polyketides

Terpenoids, also known as isoprenoids, are a large class of natural products consisting of isoprene (C5) units. There are two biosynthetic pathways, the mevalonate pathway and the non-mevalonate pathway or the MEP/DOXP pathway, for the terpenoid building blocks: isopentenyl diphosphate (IPP) and dimethylallyl diphosphate (DMAPP). The action of prenyltransferases then generates higher-order building blocks: geranyl diphosphate (GPP), farsenyl diphosphate (FPP), and geranylgeranyl diphosphate (GGPP), which are the precursors of monoterpenoids (C10), sesquiterpenoids (C15), and diterpenoids (C20), respectively. Condensation of these building blocks gives rise to the precursors of sterols (C30) and carotenoids (C40). The MEP/DOXP pathway is absent in higher animals and fungi, but in green plants the MEP/DOXP and mevalonate pathways co-exist in separate cellular compartments. The MEP/DOXP pathway, operating in the plastids, is responsible for the formation of essential oil monoterpenes and linalyl acetate, some sesquiterpenes, diterpenes, and carotenoids and phytol. The mevalonate pathway, operating in the cytosol, gives rise to triterpenes, sterols, and most sesquiterpenes.

Modules complete in this genome:
C10-C20 isoprenoid biosynthesis, bacteria (M00364)
C10-C20 isoprenoid biosynthesis, archaea (M00365)
C5 isoprenoid biosynthesis, mevalonate pathway, archaea (M00849)
